SRR9206178.asm1 (Gibbons-Lab/2021_microbiome_course_data): Exchange and demand reactions
Organism: an organism or community that the file does not name
216 reactions.

Boundary reactions, cytosol, leaves the system: P-Cresol; 4-Hydroxy-benzyl alcohol; S-Adenosyl-4-methylthio-2-oxobutanoate; Lipoate (protein bound); Siroheme.
Boundary reactions, extracellular space, both ways: 1,4-alpha-D-glucan; 2',3'-Cyclic AMP; 2',3'-Cyclic CMP; 2',3'-Cyclic GMP; 2',3'-Cyclic UMP; 2,5-diketo-D-gluconate; 2-Aminoethylphosphonate; N 2 methyl 3 5 dinitrophenyl 4 methyl 3 5 dinitroaniline; 2 methylpropanoic acid; N N bis 3 5 dinitrotolyl amine; 3 AMP; 3 CMP; 3 methylbutanoic acid; 3 UMP; 4-Aminobutanoate; 4-Amino-5-hydroxymethyl-2-methylpyrimidine; Trans 4 Hydroxy L proline; 5'-deoxyribose; 5-Methylcytosine; 5-Methylthio-D-ribose; L-alanine-L-glutamate; 4-aminobenzoate-glutamate; L Arabinitol; L Arabinitol; Acetaldehyde; N-Acetyl-D-glucosamine; N-Acetyl-L-glutamate; R Acetoin; Adenine; D-Alanine; L-Alanine; Alginate 5 units of D mannuronate completelly acetylated; L-Arabinose; Alpha-L-Arabinan (3 subunits); L-Arginine; L-Asparagine; L-Aspartate; Biotin; Benzoate; Calcium; L-Carnosine; Cellobiose; Choline; Choline sulfate; Chorismate; Citrate; Chloride; Carboxymycobactin T (R=8 carbon, final carbon is carboxyl group); CO2; Carbon monoxide; Co2+; 4-Cresol; Copper; L-Cysteine; DAMP; Decanoate (n-C10:0); DCMP; DGMP; DIMP C10H12N4O7P; Deoxyribose; DTMP; DUMP; 1-deoxy-D-xylulose; Enterochelin; Formaldehyde; Fe2+; Iron (Fe3+); Fe(III)dicitrate; Ferrypyoverdine P putida KT2440 specific; Fe-enterobactin; Folate; D-Fructose; L-Fucose; Fumarate; Sn-Glycero-3-phosphocholine; Glycerophosphoglycerol; Glycerophosphoserine; Beta D-Galactose; D-Galactose; Galactomannan(n=4 repeat units mannose, alpha-1,4 man); Galactomannan(n=6 repeat units mannose, alpha-1,4 man); D-Galacturonate; Glycolaldehyde; D-Glucose; Glucomannan (n=4 repeat units, glc beta-1,4 man); Glucomannan (n=6 repeat units, glc beta-1,4 man); D-Glucuronate; L-Glutamine; L-Glutamate; Beta-1,3/1,4-glucan (Barley, n=4, Glc beta1->3,4 Glc); Beta-1,3/1,4-glucan (Barley, n=6, Glc beta1->3,4 Glc); Glycine; Glycine betaine; Glycerol 2-phosphate; Glycerol 3-phosphate; Glycerol; Glycolate; Oxidized glutathione; Reduced glutathione; Guanine; Hydrogen peroxide; H2O; Hydrogen sulfide; H+; Hydroxylamine; Bicarbonate; L-Histidine; Hexanoate (n-C6:0); Isobutanol; L-Isoleucine; IMP; Indole; Myo-Inositol; Iron bound extracellular staphyloferrin A; Iron bound extracellular staphyloferrin B; Potassium; D-Lactate; L-Lactate; Lactose; L-Leucine; Lipoate; Laminaribiose; L-Lysine; M-Xylene; D-Malate; L-Malate; D-Mannose; 2(alpha-D-Mannosyl)-D-glycerate; Mannotetraose; Melibiose; Methanol; D-Methionine; L-Methionine; 1-O-methyl-Beta-D-glucuronate; L methionine R oxide; L Methionine S oxide; Magnesium; Manganese; Molybdate; Methanesulfonate; Nitrogen; Ammonium; Nitrite; Nitrate; Nitric oxide; O2; Octadecenoate (n-C18:1); Octanoate (n-C8:0); Ornithine; Oxalate.
Boundary reactions, extracellular space, both ways: P-methyltoluene; Phenylacetaldehyde; Phenylethyl alcohol; Phenethylamine; L-Phenylalanine; Protoheme; Phosphate; Pimelate; Diphosphate; Phosphonate; L-Proline; L-Prolinylglycine; O-Phospho-L-serine; Pentanoate; Putrescine; Pyoverdine P putida specific; Alpha-D-Ribose 5-phosphate; Raffinose; D-Ribose; Riboflavin C17H20N4O6; L-Rhamnose; Sulfur; Salicylate; Salmochelin-S4; Salmochelin-S4-Fe-III; D-Sorbitol; Selenate; D-Serine; L-Serine; Siroheme; Selenite; Sulfate; Spermidine; Staphyloferrin A; Staphyloferrin B; Succinate; D-tartrate; Thiamin; L-Threonine; L-Threonine O-3-phosphate; Thymine; 2 4 6 Trinitrotoluene; Toluene; Trehalose; L-Tryptophan; Trithionate; L-Tyrosine; Undecaprenyl diphosphate; Undecaprenyl phosphate; UDPglucose; Uracil; Urate; Urea; L-Valine; Xanthine; Xanthosine 5'-phosphate; Xylotriose; D-Xylose; Xylan (4 backbone units, 1 glcur side chain); Xylobiose; Zinc.